# Sulfur cycle - Geobacillus sp. LC300
KEGG pathway gel01320
Organism: Geobacillus sp. LC300 (Prokaryotes > Bacteria > Bacilli > Geobacillus)
Genes are placed on KEGG's reference pathway by orthology. The organism may not use every step.
Only part of this genome's gene assignments is listed here.
Class: Pathway map

Sulfur is one of the six most common chemical elements CHNOPS that constitute living organisms. This map shows a biogeochemical cycle of sulfur compounds and how different microorganisms are responsible for chemical transformations under different environments including atmospheric, hydrospheric and lithospheric environments. Details of chemical reactions and responsible enzymes are shown in map00920 for Sulfur metabolism. Here chemical transformations are represented by KEGG modules, including sulfur reduction from elemental sulfur to hydrogen sulfide by sulfur-reducing bacteria and archaea, sulfide oxidation from hydrogen sulfide to elemental sulfur by sulfur-oxidizing phototrophs, sulfur oxidataion from thiosulfate to sulfate by sulfur-oxidizing chemotrophs, dissimilatory sulfate reduction by sulfate-reducing bacteria and archaea, and assimilatory sulfate reduction by both prokaryotes and eukaryotes excluding animals.

Assimilatory sulfate reduction, sulfate => H2S (module M00176, complete in this genome):
1) Sulfate => Adenylyl sulfate. ATP + Sulfate <=> Diphosphate + Adenylyl sulfate (R00529, EC 2.7.7.4). Catalysed by sulfate adenylyltransferase: sat (IB49_12600).
2) Adenylyl sulfate => 3'-Phosphoadenylyl sulfate. ATP + Adenylyl sulfate <=> ADP + 3'-Phosphoadenylyl sulfate (R00509, EC 2.7.1.25). Catalysed by adenylylsulfate kinase: IB49_12595.
3) 3'-Phosphoadenylyl sulfate => Sulfite. Thioredoxin + 3'-Phosphoadenylyl sulfate <=> Thioredoxin disulfide + Sulfite + Adenosine 3',5'-bisphosphate (R02021, EC 1.8.4.8). Catalysed by phosphoadenosine phosphosulfate reductase: IB49_12610.
4) Sulfite => Hydrogen sulfide. Hydrogen sulfide + 3 NADP+ + 3 H2O <=> Sulfite + 3 NADPH + 3 H+ (R00858, EC 1.8.1.2). Catalysed by sulfite reductase (NADPH) flavoprotein alpha-component: IB49_17435; sulfite reductase (NADPH) hemoprotein beta-component: IB49_17440.

Further reactions:
- Hydrogen sulfide => L-Cysteine. O-Acetyl-L-serine + Hydrogen sulfide <=> L-Cysteine + Acetate (R00897, EC 2.5.1.47). Catalysed by cysteine synthase: IB49_10545, IB49_17970.

Other genes on the map:
- IB49_02395: Crp/Fnr family transcriptional regulator [K16937; EC 1.8.5.2]

Modules complete in this genome:
- Cysteine biosynthesis, serine => cysteine (M00021)
- Assimilatory sulfate reduction, sulfate => H2S (M00176)
